Oscillatoria-nigro-viridis (paromita98/RECONSTRUCTION-OF-GENOME-SCALE-METABOLIC-MODEL): trans-lycopene biosynthesis II (oxygenic phototrophs and green sulfur bacteria)
Organism: an organism or community that the file does not name
6 reactions and 6 genes.

reaction | equation | compartment | EC | gene rule | PMID
Geranylgeranyl-diphosphate:geranylgeranyl-diphosphate geranylgeranyltransferase | 2 Geranylgeranyl diphosphate -> PPi + H+ + Prephytoene diphosphate | cytosol | 2.5.1.32 | NC_019729_1_7018452_7017526 | -
prephytoene diphosphate:geranylgeranyl-diphosphate geranylgeranyltransferase | Prephytoene diphosphate -> PPi + H+ + 15-cis-Phytoene | cytosol | 2.5.1.32 | NC_019729_1_7018452_7017526 | -
prephytoene diphosphate:geranylgeranyl-diphosphate geranylgeranyltransferase | Prephytoene diphosphate -> PPi + H+ + Phytoene | cytosol | 2.5.1.32 | NC_019729_1_7018452_7017526 | -
rxn07342 | 2 H2 + 7,9,7',9'-Tetra-cis-lycopene -> 9,9'-Di-cis-zeta-carotene | cytosol | 1.3.5.6 | NC_019729_1_1713093_1711675 or NC_019729_1_7019918_7018566 | -
7,9,7',9'-tetracis-lycopene cis-trans-isomerase | 7,9,7',9'-Tetra-cis-lycopene <-> Lycopene | cytosol | 5.2.1.13 | NC_019729_1_2750555_2752006 or NC_019729_1_6251245_6252756 or NC_019729_1_7127890_7126421 | -
9,9'-dicis-zeta-carotene:quinone oxidoreductase | 7,9,7',9'-Tetra-cis-lycopene + 2 Reduced quinone -> 9,9'-Di-cis-zeta-carotene + 2 C15602 | cytosol | 1.3.5.6 | NC_019729_1_1713093_1711675 or NC_019729_1_7019918_7018566 | -